AGORA 1.03 Ruminococcus champanellensis 18P13: Transport, extracellular
Organism: Ruminococcus champanellensis 18P13
93 reactions and 33 genes.

1. 1,5-Diaminopentane (cadaverine) export (15DAPt)
   1,5-Diaminopentane [cytosol] -> 1,5-Diaminopentane [extracellular space]

2. Acetaldehyde Reversible Transport (ACALDt)
   acetaldehyde [extracellular space] <-> acetaldehyde [cytosol]

3. Acetate Reversible Transport via Proton Symport (ACt2r)
   acetate [extracellular space] + proton [extracellular space] <-> acetate [cytosol] + proton [cytosol]

4. adenine transport in via proton symport, reversible (ADEt2r)
   Adenine [extracellular space] + proton [extracellular space] <-> Adenine [cytosol] + proton [cytosol]

5. L-alanyl-L-aspartate transport via ABC system (ALAASPabc)
   L-alanyl-L-aspartate [extracellular space] + ATP [cytosol] + Water [cytosol] -> ADP [cytosol] + L-alanyl-L-aspartate [cytosol] + proton [cytosol] + hydrogenphosphate [cytosol]
   Genes: 213810.4.peg.2181

6. L-alanyl-L-glutamine transport via ABC system (ALAGLNabc)
   L-alanyl-L-glutamine [extracellular space] + ATP [cytosol] + Water [cytosol] -> ADP [cytosol] + L-alanyl-L-glutamine [cytosol] + proton [cytosol] + hydrogenphosphate [cytosol]
   Genes: 213810.4.peg.2181

7. L-alanyl-L-glutamate transport via ABC system (ALAGLUabc)
   L-alanyl-L-glutamate [extracellular space] + ATP [cytosol] + Water [cytosol] -> ADP [cytosol] + L-alanyl-L-glutamate [cytosol] + proton [cytosol] + hydrogenphosphate [cytosol]
   Genes: 213810.4.peg.2181

8. L-alanylglycine transport via ABC system (ALAGLYabc)
   L-alanylglycine [extracellular space] + ATP [cytosol] + Water [cytosol] -> ADP [cytosol] + L-alanylglycine [cytosol] + proton [cytosol] + hydrogenphosphate [cytosol]
   Genes: 213810.4.peg.2181

9. L-alanyl-L-histidine transport via ABC system (ALAHISabc)
   L-alanyl-L-histidine [extracellular space] + ATP [cytosol] + Water [cytosol] -> ADP [cytosol] + L-alanyl-L-histidine [cytosol] + proton [cytosol] + hydrogenphosphate [cytosol]
   Genes: 213810.4.peg.2181

10. L-alanyl-L-leucine transport via ABC system (ALALEUabc)
   L-alanyl-L-leucine [extracellular space] + ATP [cytosol] + Water [cytosol] -> ADP [cytosol] + L-alanyl-L-leucine [cytosol] + proton [cytosol] + hydrogenphosphate [cytosol]
   Genes: 213810.4.peg.2181

11. L-alanyl-L-threonine transport via ABC system (ALATHRabc)
   L-alanyl-L-threonine [extracellular space] + ATP [cytosol] + Water [cytosol] -> ADP [cytosol] + L-alanyl-L-threonine [cytosol] + proton [cytosol] + hydrogenphosphate [cytosol]
   Genes: 213810.4.peg.2181

12. L-Alanine Reversible Transport via Proton Symport (ALAt2r)
   L-alanine [extracellular space] + proton [extracellular space] <-> L-alanine [cytosol] + proton [cytosol]

13. L-arabinose transport via ABC system (ARBabc), EC 3.6.3.17
   L-arabinose [extracellular space] + ATP [cytosol] + Water [cytosol] -> ADP [cytosol] + L-arabinose [cytosol] + proton [cytosol] + hydrogenphosphate [cytosol]
   Genes: 213810.4.peg.165

14. L arginine transport in via proton symport (ARGt2)
   L-argininium(1+) [extracellular space] + proton [extracellular space] -> L-argininium(1+) [cytosol] + proton [cytosol]

15. L-asparagine reversible transport via proton symport (ASNt2r)
   L-asparagine [extracellular space] + proton [extracellular space] <-> L-asparagine [cytosol] + proton [cytosol]

16. L-aspartate reversible transport via proton symport (ASPt2r)
   L-aspartate(1-) [extracellular space] + proton [extracellular space] <-> L-aspartate(1-) [cytosol] + proton [cytosol]

17. Biotin transport via ABC system (BTNabc)
   ATP [cytosol] + Biotin [extracellular space] + Water [cytosol] -> ADP [cytosol] + Biotin [cytosol] + proton [cytosol] + hydrogenphosphate [cytosol]
   Genes: 213810.4.peg.426

18. calcium transport via ABC system (CA2abc), EC 3.6.3, 3.6.3.8
   ATP [cytosol] + calcium(2+) [extracellular space] + Water [cytosol] -> ADP [cytosol] + calcium(2+) [cytosol] + proton [cytosol] + hydrogenphosphate [cytosol]

19. cadmium transport out via ABC system (CD2abc1), EC 3.6.3.3, 3.6.3.46
   ATP [cytosol] + Cadmium [cytosol] + Water [cytosol] -> ADP [cytosol] + Cadmium [extracellular space] + proton [cytosol] + hydrogenphosphate [cytosol]
   Genes: 213810.4.peg.1811 or 213810.4.peg.2155 or 213810.4.peg.506 or 213810.4.peg.827

20. Cellobiose transport via ATP transporter (CELLBabc)
   ATP [cytosol] + cellobiose [extracellular space] + Water [cytosol] -> ADP [cytosol] + cellobiose [cytosol] + proton [cytosol] + hydrogenphosphate [cytosol]

21. L-cysteinylglycine transport via ABC system (CGLYabc)
   ATP [cytosol] + L-cysteinylglycine [extracellular space] + Water [cytosol] -> ADP [cytosol] + L-cysteinylglycine [cytosol] + proton [cytosol] + hydrogenphosphate [cytosol]
   Genes: 213810.4.peg.2181

22. CO2 Transporter via Diffusion (CO2t)
   carbon dioxide [extracellular space] <-> carbon dioxide [cytosol]

23. chromate transport out via proton antiport (CRO4t3)
   chromate [cytosol] + proton [extracellular space] <-> chromate [extracellular space] + proton [cytosol]
   Genes: 213810.4.peg.1511 and 213810.4.peg.1512

24. cytosine transport inout via proton symporter (CSNt6)
   cytosine [extracellular space] + proton [extracellular space] <-> cytosine [cytosol] + proton [cytosol]

25. L-cysteine reversible transport via proton symport (CYSt2r)
   L-cysteine [extracellular space] + proton [extracellular space] <-> L-cysteine [cytosol] + proton [cytosol]

26. Cobalt transport via ABC system (Coabc)
   ATP [cytosol] + Co2+ [extracellular space] + Water [cytosol] -> ADP [cytosol] + Co2+ [cytosol] + proton [cytosol] + hydrogenphosphate [cytosol]

27. M-diaminopimelic acid ABC transport (DAPabc)
   meso-2,6-Diaminoheptanedioate [extracellular space] + ATP [cytosol] + Water [cytosol] -> meso-2,6-Diaminoheptanedioate [cytosol] + ADP [cytosol] + proton [cytosol] + hydrogenphosphate [cytosol]

28. Dephospho-CoA transporter, irreversible (DPCOAti)
   Dephospho-CoA [extracellular space] + 2 proton [extracellular space] -> Dephospho-CoA [cytosol] + 2 proton [cytosol]

29. Ethanol Reversible Transport (ETOHt)
   ethanol [extracellular space] <-> ethanol [cytosol]

30. iron (II) transport via ABC system (FE2abc)
   ATP [cytosol] + Fe2+ [extracellular space] + Water [cytosol] -> ADP [cytosol] + Fe2+ [cytosol] + proton [cytosol] + hydrogenphosphate [cytosol]
   Genes: 213810.4.peg.1160 or 213810.4.peg.494

31. iron (III) transport via ABC system (FE3abc), EC 3.6.3.30
   ATP [cytosol] + Fe3+ [extracellular space] + Water [cytosol] -> ADP [cytosol] + Fe3+ [cytosol] + proton [cytosol] + hydrogenphosphate [cytosol]

32. formate transport in via proton symport (FORt2r)
   Formate [extracellular space] + proton [extracellular space] <-> Formate [cytosol] + proton [cytosol]

33. Fumarate transport via proton symport (2 H) (FUMt2_2)
   Fumarate [extracellular space] + 2 proton [extracellular space] -> Fumarate [cytosol] + 2 proton [cytosol]

34. D-galactose transport via ABC system (GALabc), EC 3.6.3.17
   ATP [cytosol] + D-Galactose [extracellular space] + Water [cytosol] -> ADP [cytosol] + D-Galactose [cytosol] + proton [cytosol] + hydrogenphosphate [cytosol]

35. D-glucose transport via ABC system (GLCabc), EC 3.6.3.17
   ATP [cytosol] + D-glucose [extracellular space] + Water [cytosol] -> ADP [cytosol] + D-glucose [cytosol] + proton [cytosol] + hydrogenphosphate [cytosol]
   Genes: 213810.4.peg.165

36. D-glucose transport via PEP:Pyr PTS (GLCpts)
   D-glucose [extracellular space] + Phosphoenolpyruvate [cytosol] -> D-Glucose 6-phosphate [cytosol] + pyruvate [cytosol]
   Genes: 213810.4.peg.2040 or (213810.4.peg.2040 and 213810.4.peg.646 and 213810.4.peg.647)

37. L-glutamine reversible transport via proton symport (GLNt2r)
   L-glutamine [extracellular space] + proton [extracellular space] <-> L-glutamine [cytosol] + proton [cytosol]

38. L-glutamate transport via ABC system (GLUabc), EC 3.6.3.21
   ATP [cytosol] + L-glutamate(1-) [extracellular space] + Water [cytosol] -> ADP [cytosol] + L-glutamate(1-) [cytosol] + proton [cytosol] + hydrogenphosphate [cytosol]
   Genes: 213810.4.peg.1749

39. Glycyl-L-asparagine transport via ABC system (GLYASNabc)
   ATP [cytosol] + Glycyl-L-asparagine [extracellular space] + Water [cytosol] -> ADP [cytosol] + Glycyl-L-asparagine [cytosol] + proton [cytosol] + hydrogenphosphate [cytosol]
   Genes: 213810.4.peg.2181

40. Glycyl-L-aspartate transport via ABC system (GLYASPabc)
   ATP [cytosol] + Glycyl-L-aspartate [extracellular space] + Water [cytosol] -> ADP [cytosol] + Glycyl-L-aspartate [cytosol] + proton [cytosol] + hydrogenphosphate [cytosol]
   Genes: 213810.4.peg.2181

41. Gly-Cys ABC transporter (GLYCYSabc)
   ATP [cytosol] + Gly-Cys [extracellular space] + Water [cytosol] -> ADP [cytosol] + Gly-Cys [cytosol] + proton [cytosol] + hydrogenphosphate [cytosol]
   Genes: 213810.4.peg.2181

42. Glycyl-L-glutamine transport via ABC system (GLYGLNabc)
   ATP [cytosol] + Glycyl-L-glutamine [extracellular space] + Water [cytosol] -> ADP [cytosol] + Glycyl-L-glutamine [cytosol] + proton [cytosol] + hydrogenphosphate [cytosol]
   Genes: 213810.4.peg.2181

43. Glycyl-L-glutamate transport via ABC system (GLYGLUabc)
   ATP [cytosol] + Glycyl-L-glutamate [extracellular space] + Water [cytosol] -> ADP [cytosol] + Glycyl-L-glutamate [cytosol] + proton [cytosol] + hydrogenphosphate [cytosol]
   Genes: 213810.4.peg.2181

44. Transport of Glycylleucine by the Apical Pept1 Amino Acid Transporters (GLYLEUPEPT1tc)
   Glycylleucine [extracellular space] + proton [extracellular space] -> Glycylleucine [cytosol] + proton [cytosol]
   Genes: 213810.4.peg.2181

45. Glycyl-L-methionine transport via ABC system (GLYMETabc)
   ATP [cytosol] + Glycyl-L-methionine [extracellular space] + Water [cytosol] -> ADP [cytosol] + Glycyl-L-methionine [cytosol] + proton [cytosol] + hydrogenphosphate [cytosol]
   Genes: 213810.4.peg.2181

46. Glycyl-L-phenylalanine transport via ABC system (GLYPHEabc)
   ATP [cytosol] + Glycylphenylalanine [extracellular space] + Water [cytosol] -> ADP [cytosol] + Glycylphenylalanine [cytosol] + proton [cytosol] + hydrogenphosphate [cytosol]
   Genes: 213810.4.peg.2181

47. Glycyl-L-proline transport via ABC system (GLYPROabc)
   ATP [cytosol] + Glycylproline [extracellular space] + Water [cytosol] -> ADP [cytosol] + Glycylproline [cytosol] + proton [cytosol] + hydrogenphosphate [cytosol]
   Genes: 213810.4.peg.2181

48. Glycyl-L-tyrosine transport via ABC system (GLYTYRabc)
   ATP [cytosol] + Glycyl-L-tyrosine [extracellular space] + Water [cytosol] -> ADP [cytosol] + Glycyl-L-tyrosine [cytosol] + proton [cytosol] + hydrogenphosphate [cytosol]
   Genes: 213810.4.peg.2181

49. Glycine Reversible Transport via Proton Symport (GLYt2r)
   Glycine [extracellular space] + proton [extracellular space] <-> Glycine [cytosol] + proton [cytosol]

50. H2O Transport via Diffusion (H2Ot)
   Water [extracellular space] <-> Water [cytosol]

51. Fatty Acid Transport via Diffusion (HDCAtr)
   Hexadecanoate (n-C16:0) [extracellular space] <-> Hexadecanoate (n-C16:0) [cytosol]

52. Mercury (Hg+2) ABC transporter (HG2abc)
   ATP [cytosol] + Water [cytosol] + Hg2+ [cytosol] -> ADP [cytosol] + proton [cytosol] + Hg2+ [extracellular space] + hydrogenphosphate [cytosol]
   Genes: 213810.4.peg.1811 or 213810.4.peg.2155 or 213810.4.peg.506 or 213810.4.peg.827

53. L-histidine reversible transport via proton symport (HISt2r)
   proton [extracellular space] + L-histidine [extracellular space] <-> proton [cytosol] + L-histidine [cytosol]

54. Hypoxanthine Transport (HYXNt)
   Hypoxanthine [extracellular space] <-> Hypoxanthine [cytosol]
   Genes: 213810.4.peg.1523

55. L-isoleucine transport via ABC system (ILEabc)
   ATP [cytosol] + Water [cytosol] + L-isoleucine [extracellular space] -> ADP [cytosol] + proton [cytosol] + L-isoleucine [cytosol] + hydrogenphosphate [cytosol]

56. potassium proton antiporter (Kt3r)
   proton [extracellular space] + potassium [cytosol] <-> proton [cytosol] + potassium [extracellular space]
   Genes: 213810.4.peg.110 or 213810.4.peg.2122 or 213810.4.peg.214 or 213810.4.peg.906

57. lactose transport via ABC system (import) (LCTSabc)
   ATP [cytosol] + Water [cytosol] + Lactose [extracellular space] -> ADP [cytosol] + proton [cytosol] + Lactose [cytosol] + hydrogenphosphate [cytosol]
   Genes: 213810.4.peg.2174

58. L-leucine reversible transport via proton symport (LEUt2r)
   proton [extracellular space] + L-leucine [extracellular space] <-> proton [cytosol] + L-leucine [cytosol]

59. L-lysine reversible transport via proton symport (LYSt2r)
   proton [extracellular space] + L-lysinium(1+) [extracellular space] <-> proton [cytosol] + L-lysinium(1+) [cytosol]

60. L-Lactate Reversible Transport via Proton Symport (L_LACt2r)
   proton [extracellular space] + (S)-lactate [extracellular space] <-> proton [cytosol] + (S)-lactate [cytosol]

61. maltose transport via ABC system (MALTabc), EC 3.6.3.19
   ATP [cytosol] + Water [cytosol] + Maltose [extracellular space] -> ADP [cytosol] + proton [cytosol] + Maltose [cytosol] + hydrogenphosphate [cytosol]
   Genes: 213810.4.peg.165 or 213810.4.peg.2174

62. mannotriose transport via ABC transporter (MANTRabc)
   ATP [cytosol] + Water [cytosol] + mannotriose (beta-1,4) [extracellular space] -> ADP [cytosol] + proton [cytosol] + mannotriose (beta-1,4) [cytosol] + hydrogenphosphate [cytosol]

63. L-methionyl-L-alanine transport via ABC system (METALAabc)
   ATP [cytosol] + Water [cytosol] + L-methionyl-L-alanine [extracellular space] -> ADP [cytosol] + proton [cytosol] + L-methionyl-L-alanine [cytosol] + hydrogenphosphate [cytosol]
   Genes: 213810.4.peg.2181

64. L-methionine reversible transport via proton symport (METt2r)
   proton [extracellular space] + L-methionine [extracellular space] <-> proton [cytosol] + L-methionine [cytosol]

65. magnesium transport via ABC system (MG2abc), EC 3.6.3.2
   ATP [cytosol] + Water [cytosol] + magnesium [extracellular space] -> ADP [cytosol] + proton [cytosol] + magnesium [cytosol] + hydrogenphosphate [cytosol]

66. manganese transport via ABC system (MNabc), EC 3.6.3.35
   ATP [cytosol] + Water [cytosol] + Mn2+ [extracellular space] -> ADP [cytosol] + proton [cytosol] + Mn2+ [cytosol] + hydrogenphosphate [cytosol]

67. Nicotinic acid transport by proton symport reversible (NACt2r)
   proton [cytosol] + Nicotinate [cytosol] <-> proton [extracellular space] + Nicotinate [extracellular space]

68. Transport of Ammonium ion (NH4tb)
   Ammonium [extracellular space] <-> Ammonium [cytosol]
   Genes: 213810.4.peg.101

69. NMN permease (NMNP)
   NMN [extracellular space] -> NMN [cytosol]
   Genes: 213810.4.peg.273

70. nitrate transport in via nitrite antiport (NO3t7)
   Nitrite [cytosol] + Nitrate [extracellular space] -> Nitrite [extracellular space] + Nitrate [cytosol]

71. O2 Transport (Diffusion) (O2t)
   O2 [extracellular space] <-> O2 [cytosol]

72. Fatty Acid Transport via Diffusion (OCDCAtr)
   octadecanoate (n-C18:0) [extracellular space] <-> octadecanoate (n-C18:0) [cytosol]

73. Lead (Pb+2) ABC transporter (PBt)
   ATP [cytosol] + Water [cytosol] + Lead [cytosol] -> ADP [cytosol] + proton [cytosol] + Lead [extracellular space] + hydrogenphosphate [cytosol]
   Genes: 213810.4.peg.1811 or 213810.4.peg.2155 or 213810.4.peg.506 or 213810.4.peg.827

74. L-phenylalanine reversible transport via proton symport (PHEt2r)
   proton [extracellular space] + L-phenylalanine [extracellular space] <-> proton [cytosol] + L-phenylalanine [cytosol]

75. phosphate transport via ABC system (PIabc), EC 3.6.3.27
   ATP [cytosol] + Water [cytosol] + hydrogenphosphate [extracellular space] -> ADP [cytosol] + proton [cytosol] + 2 hydrogenphosphate [cytosol]
   Genes: 213810.4.peg.488 and 213810.4.peg.542 and 213810.4.peg.543 and 213810.4.peg.544

76. PIt7ir
   3 Sodium [extracellular space] + hydrogenphosphate [extracellular space] -> 3 Sodium [cytosol] + hydrogenphosphate [cytosol]
   Genes: 213810.4.peg.235

77. Pantothenate transport via ECF transporter (PNTOabc)
   ATP [cytosol] + Water [cytosol] + (R)-Pantothenate [extracellular space] -> ADP [cytosol] + proton [cytosol] + hydrogenphosphate [cytosol] + (R)-Pantothenate [cytosol]

78. proline transporter (PROt4r)
   Sodium [extracellular space] + L-proline [extracellular space] <-> Sodium [cytosol] + L-proline [cytosol]
   Genes: 213810.4.peg.1723

79. putrescine excretion (cytosol to extracellular) (PTRCtex2)
   Putrescine [cytosol] -> Putrescine [extracellular space]

80. Transport of Pyridoxal (PYDXtr)
   Pyridoxal [extracellular space] <-> Pyridoxal [cytosol]

81. riboflavin transport in via proton symport reversible (RIBFLVt2r)
   proton [extracellular space] + Riboflavin [extracellular space] <-> proton [cytosol] + Riboflavin [cytosol]
   Genes: 213810.4.peg.1206

82. sulfate transport in via proton symport (SO4t2)
   proton [extracellular space] + sulfate [extracellular space] <-> proton [cytosol] + sulfate [cytosol]

83. succinate transport via proton symport (SUCCt2r)
   proton [extracellular space] + Succinate [extracellular space] <-> proton [cytosol] + Succinate [cytosol]

84. L-threonine reversible transport via proton symport (THRt2r)
   proton [extracellular space] + L-threonine [extracellular space] <-> proton [cytosol] + L-threonine [cytosol]

85. Tetradecanoate (Transport) (TTDCAtr)
   tetradecanoate (n-C14:0) [extracellular space] <-> tetradecanoate (n-C14:0) [cytosol]

86. L-tyrosine reversible transport via proton symport (TYRt2r)
   proton [extracellular space] + L-tyrosine [extracellular space] <-> proton [cytosol] + L-tyrosine [cytosol]

87. Urea Transport via Facilitate Diffusion (UREAt)
   Urea [extracellular space] <-> Urea [cytosol]

88. L-valine transport via ABC system (VALabc)
   ATP [cytosol] + Water [cytosol] + L-valine [extracellular space] -> ADP [cytosol] + proton [cytosol] + hydrogenphosphate [cytosol] + L-valine [cytosol]

89. D-xylose transport via ABC system (XYLabc)
   ATP [cytosol] + Water [cytosol] + aldehydo-D-xylose [extracellular space] -> ADP [cytosol] + proton [cytosol] + hydrogenphosphate [cytosol] + aldehydo-D-xylose [cytosol]

90. zinc transport via ABC system (ZNabc), EC 3.6.3.5
   ATP [cytosol] + Water [cytosol] + Zinc [extracellular space] -> ADP [cytosol] + proton [cytosol] + hydrogenphosphate [cytosol] + Zinc [cytosol]
   Genes: 213810.4.peg.1834 and 213810.4.peg.1835 and 213810.4.peg.870

91. Major Facilitator(MFS) TCDB:2.A.1.14.6 (r2137)
   Chloride [extracellular space] <-> Chloride [cytosol]

92. Copper transport via ABC system (Cuabc), EC 3.6.3.4
   ATP [cytosol] + Cu2+ [extracellular space] + Water [cytosol] -> ADP [cytosol] + Cu2+ [cytosol] + proton [cytosol] + hydrogenphosphate [cytosol]
   Genes: 213810.4.peg.1811 or 213810.4.peg.2155 or 213810.4.peg.506 or 213810.4.peg.827

93. Copper export via ATPase (Cut1), EC 3.6.3, 3.6.3.4
   ATP [cytosol] + Cu2+ [cytosol] + Water [cytosol] -> ADP [cytosol] + Cu2+ [extracellular space] + proton [cytosol] + hydrogenphosphate [cytosol]
   Genes: 213810.4.peg.1811 or 213810.4.peg.2155 or 213810.4.peg.506 or 213810.4.peg.827